Cardiolipin Biosynthesis CL(14:0/20:4(8Z,11Z,14Z,17Z)/22:0/22:1(13Z)) (SMP0096972, PW097995)

Organism: Drosophila melanogaster
Category: Metabolite Pathway / Metabolic

Description:
Cardiolipin (CL) is an important component of the inner mitochondrial membrane where it constitutes about 20% of the total lipid composition. It is essential for the optimal function of numerous enzymes that are involved in mitochondrial energy metabolism (Wikipedia). Cardiolipin biosynthesis occurs mainly in the mitochondria, but there also exists an alternative synthesis route for CDP-diacylglycerol that takes place in the endoplasmic reticulum. This second route may supplement this pathway. All membrane-localized enzymes are coloured dark green in the image. First, dihydroxyacetone phosphate (or glycerone phosphate) from glycolysis is used by the cytosolic enzyme glycerol-3-phosphate dehydrogenase [NAD(+)] to synthesize sn-glycerol 3-phosphate. Second, the mitochondrial outer membrane enzyme glycerol-3-phosphate acyltransferase esterifies an acyl-group to the sn-1 position of sn-glycerol 3-phosphate to form 1-acyl-sn-glycerol 3-phosphate (lysophosphatidic acid or LPA). Third, the enzyme 1-acyl-sn-glycerol-3-phosphate acyltransferase converts LPA into phosphatidic acid (PA or 1,2-diacyl-sn-glycerol 3-phosphate) by esterifying an acyl-group to the sn-2 position of the glycerol backbone. PA is then transferred to the inner mitochondrial membrane to continue cardiolipin synthesis. Fourth, magnesium-dependent phosphatidate cytidylyltransferase catalyzes the conversion of PA into CDP-diacylglycerol. Fifth, CDP-diacylglycerol--glycerol-3-phosphate 3-phosphatidyltransferase synthesizes phosphatidylglycerophosphate (PGP). Sixth, phosphatidylglycerophosphatase and protein-tyrosine phosphatase dephosphorylates PGP to form phosphatidylglycerol (PG). Last, cardiolipin synthase catalyzes the synthesis of cardiolipin by transferring a phosphatidyl group from a second CDP-diacylglycerol to PG. It requires a divalent metal cation cofactor.

Reactions and transport:
1. NADH + Dihydroxyacetone phosphate + Hydrogen Ion => NAD + Glycerol 3-phosphate; enzyme: Glycerol-3-phosphate dehydrogenase [NAD(+)], cytoplasmic (Gpdh)
2. Tetradecanoyl-CoA + Glycerol 3-phosphate => Coenzyme A + LPA(14:0/0:0); enzyme: BcDNA.GH07066 (mino)
3. LPA(14:0/0:0) + Eicosatetraenoyl-CoA => Coenzyme A + PA(14:0/20:4(8Z,11Z,14Z,17Z)); enzyme: 1-acyl-sn-glycerol-3-phosphate acyltransferase (Agpat1)
4. Transport: PA(14:0/20:4(8Z,11Z,14Z,17Z)) [Mitochondrial Outer Membrane] => PA(14:0/20:4(8Z,11Z,14Z,17Z)) [Mitochondrial Inner Membrane]
5. Cytidine triphosphate + PA(14:0/20:4(8Z,11Z,14Z,17Z)) => Pyrophosphate + CDP-DG(14:0/20:4(8Z,11Z,14Z,17Z)); enzyme: Phosphatidate cytidylyltransferase (CdsA-RA); EC 2.7.7.41
6. Glycerol 3-phosphate + CDP-DG(14:0/20:4(8Z,11Z,14Z,17Z)) => Cytidine monophosphate + PGP(14:0/20:4(8Z,11Z,14Z,17Z)); enzyme: CDP-diacylglycerol--glycerol-3-phosphate 3-phosphatidyltransferase (PL D); EC 2.7.8.5
7. Water + PGP(14:0/20:4(8Z,11Z,14Z,17Z)) => PG(14:0/20:4(8Z,11Z,14Z,17Z)) + Phosphate; enzyme: Phosphatidylglycerophosphatase and protein-tyrosine phosphatase 1 (PTPMT1)
8. PG(14:0/20:4(8Z,11Z,14Z,17Z)) + CDP-DG(22:0/22:1(13Z)) => Cytidine monophosphate + CL(14:0/20:4(8Z,11Z,14Z,17Z)/22:0/22:1(13Z)); enzyme: Probable cardiolipin synthase (CMP-forming) (CLS)

Linked pathways:
Glycolysis via Dihydroxyacetone phosphate

Proteins:
Phosphatidate cytidylyltransferase (CdsA-RA, B6IDT4); BcDNA.GH07066 (mino, Q9Y137); 1-acyl-sn-glycerol-3-phosphate acyltransferase (Agpat1, Q9VYJ4); Glycerol-3-phosphate dehydrogenase [NAD(+)], cytoplasmic (Gpdh, Q9VML0); CDP-diacylglycerol--glycerol-3-phosphate 3-phosphatidyltransferase (PL D, Q9VE36); Phosphatidylglycerophosphatase and protein-tyrosine phosphatase 1 (PTPMT1, Q9VCI6); Probable cardiolipin synthase (CMP-forming) (CLS, Q9VBN4)

Metabolites:
CDP-DG(14:0/20:4(8Z,11Z,14Z,17Z)); CDP-DG(22:0/22:1(13Z)); CL(14:0/20:4(8Z,11Z,14Z,17Z)/22:0/22:1(13Z)); Coenzyme A; Cytidine monophosphate; Cytidine triphosphate; Dihydroxyacetone phosphate; Eicosatetraenoyl-CoA; Glycerol 3-phosphate; Hydrogen Ion; LPA(14:0/0:0); NAD; NADH; PA(14:0/20:4(8Z,11Z,14Z,17Z)); PG(14:0/20:4(8Z,11Z,14Z,17Z)); PGP(14:0/20:4(8Z,11Z,14Z,17Z)); Phosphate; Pyrophosphate; Tetradecanoyl-CoA; Water

References:
PMID 21676256, PMID 22409430, PMID 21985965, PMID 10731132, PMID 12537568, PMID 12537572